One subsystem of Generic genome-scale metabolic model of Homo sapiens (QuantitativeBiology/ai-hackathon-humangem), a genome-scale metabolic model of Homo sapiens: 59 reactions and 41 genes.

1. Cytochrome P450 Leukotriene B4
   20-OH-LTB4 + NADPH + 1.5 O2 => 20-COOH-LTB4 + 2 H2O + NADP+  (endoplasmic reticulum)
   Evidence: PMID 11160764, 2172735, 3001504

2. Phosphatidate Phosphatase, EC 3.1.3.4
   1-lyso-2-arachidonoyl-phosphatidate + H2O <=> 2-arachidonoylglycerol + Pi  (Golgi apparatus)
   Genes: PLPP3
   Evidence: PMID 11641243

3. Phosphatidate Phosphatase, EC 3.1.3.4
   1-lyso-2-arachidonoyl-phosphatidate + H2O <=> 2-arachidonoylglycerol + Pi  (endoplasmic reticulum)
   Genes: PLPP3
   Evidence: PMID 11641243

4. Prostaglandin-Endoperoxide Synthase, EC 1.14.99.1
   2-arachidonoylglycerol + O2 => 12-hydroperoxyeicosatetraenoate-glyceryl-ester  (endoplasmic reticulum)
   Genes: PTGS2 or PTGS1
   Evidence: PMID 12244105

5. prostaglandin E2 to prostaglandin A2 conversion
   prostaglandin E2 <=> H2O + prostaglandin A2  (mitochondria)
   Evidence: PMID 10200320, 234423

6. Glutathione Transferase, EC 2.5.1.18
   GSH + prostaglandin A2 <=> S-(PGA2)-glutathione  (mitochondria)
   Genes: MGST1 or GSTZ1 or GSTK1
   Evidence: PMID 9755286

7. long-chain-fatty-acid-CoA ligase, EC 6.2.1.3
   6,7-dihydro-5-oxo-12-epi-LTB4 + ATP + CoA => 5-oxo-12(R)-hydroxy-eicosa-(8E,10E,14Z)-trienoyl-CoA + AMP + PPi  (mitochondria)
   Genes: ACSL4 or ACSL3 or ACSL1 or ACSL6 or ACSL5
   Evidence: PMID 9784915

8. long-chain-fatty-acid-CoA ligase, EC 6.2.1.3
   6,7-dihydro-5-oxo-12-epi-LTB4 + ATP + CoA => 5-oxo-12(R)-hydroxy-eicosa-(8E,10E,14Z)-trienoyl-CoA + AMP + PPi  (endoplasmic reticulum)
   Genes: ACSL4 or ACSL3 or SLC27A2 or ACSL1 or ACSL6 or ACSL5
   Evidence: PMID 9784915

9. long-chain-fatty-acid-CoA ligase, EC 6.2.1.3
   6,7-dihydro-5-oxo-12-epi-LTB4 + ATP + CoA => 5-oxo-12(R)-hydroxy-eicosa-(8E,10E,14Z)-trienoyl-CoA + AMP + PPi  (peroxisome)
   Genes: ACSL4 or ACSL3 or SLC27A2 or ACSL1 or ACSL6 or ACSL5
   Evidence: PMID 9784915

10. 3-hydroxyacyl-CoA dehydrogenase, EC 1.1.1.35
   3(S),12(R)-dihydroxy-5-oxo-eicosa-(8E,10E,14Z)-trienoyl-CoA + NAD+ <=> 3,5-dioxo-12(R)-hydroxy-eicosa-(8E,10E,14Z)-trienoyl-CoA + H+ + NADH  (cytosol)
   Genes: HSD17B10
   Evidence: PMID 7649996

11. palmitoyl-CoA hydrolase, EC 3.1.2.2
   3-oxo-10(R)-hydroxy-octadeca-(6E,8E,12Z)-trienoyl-CoA + H2O <=> 3-oxo-10(R)-hydroxy-octadeca-(6E,8E,12Z)-trienoate + CoA + H+  (cytosol)
   Genes: BAAT or ACOT1 or ACOT6
   Evidence: PMID 11673457

12. 3-hydroxyacyl-CoA dehydrogenase, EC 1.1.1.35
   3(S),12(S)-dihydroxy-5-oxo-eicosa-(8E,10E,14Z)-trienoyl-CoA + NAD+ <=> 3,5-dioxo-12(S)-hydroxy-eicosa-(8E,10E,14Z)-trienoyl-CoA + H+ + NADH  (cytosol)
   Genes: HSD17B10
   Evidence: PMID 7649996

13. palmitoyl-CoA hydrolase, EC 3.1.2.2
   3-oxo-10(S)-hydroxy-octadeca-(6E,8E,12Z)-trienoyl-CoA + H2O <=> 3-oxo-10(S)-hydroxy-octadeca-(6E,8E,12Z)-trienoate + CoA + H+  (cytosol)
   Genes: BAAT or ACOT1 or ACOT6
   Evidence: PMID 11673457

14. FMN reductase (NADPH) (prostaglandin J2), EC 1.5.1.38, 1.5.1.39, 1.5.1.41
   prostaglandin J2 <=> delta-12-prostaglandin J2  (mitochondria)
   Evidence: PMID 11786541, 8521498

15. Glutathione Transferase, EC 2.5.1.18
   delta-12-prostaglandin J2 + GSH <=> S-(9-deoxy-delta9,12-PGD2)-glutathione  (mitochondria)
   Genes: MGST1 or GSTZ1 or GSTK1
   Evidence: PMID 9755286

16. prostaglandin J2 to delta-12-prostaglandin J2 conversion
   prostaglandin J2 <=> delta-12-prostaglandin J2  (endoplasmic reticulum)
   Evidence: PMID 11786541, 8521498

17. Glutathione Transferase, EC 2.5.1.18
   delta-12-prostaglandin J2 + GSH <=> S-(9-deoxy-delta9,12-PGD2)-glutathione  (endoplasmic reticulum)
   Genes: MGST1 or MGST2 or MGST3
   Evidence: PMID 9755286

18. Leukotriene-B4 20-Monooxygenase, EC 1.14.14.94
   10,11-dihydro-12-epi-LTB4 + H+ + NADPH + O2 => 20-OH-10,11-dihydro-LTB4 + H2O + NADP+  (cytosol)
   Evidence: PMID 8244977, 9862787

19. Leukotriene-B4 20-Monooxygenase, EC 1.14.14.94
   10,11-dihydro-12-epi-LTB4 + H+ + NADPH + O2 => 20-OH-10,11-dihydro-LTB4 + H2O + NADP+  (endoplasmic reticulum)
   Genes: CYP4F22 or CYP4F2 or CYP4F3
   Evidence: PMID 8244977, 9862787

20. palmitoyl-CoA hydrolase, EC 3.1.2.2
   3(S),10(R)-OH-octadeca-6-trans-4,12-cis-trienoyl-CoA + H2O <=> 3(S),10(R)-OH-octadeca-6-trans-4,12-cis-trienoate + CoA + H+  (cytosol)
   Genes: BAAT or ACOT1 or ACOT6
   Evidence: PMID 11673457

21. long-chain-fatty-acid-CoA ligase, EC 6.2.1.3
   10,11-dihydro-12-epi-LTB4 + ATP + CoA => 10,11-dihydro-LTB4-CoA + AMP + PPi  (mitochondria)
   Genes: ACSL4 or ACSL3 or ACSL1 or ACSL6 or ACSL5
   Evidence: PMID 9784915

22. long-chain-fatty-acid-CoA ligase, EC 6.2.1.3
   10,11-dihydro-12-epi-LTB4 + ATP + CoA => 10,11-dihydro-LTB4-CoA + AMP + PPi  (endoplasmic reticulum)
   Genes: ACSL4 or ACSL3 or SLC27A2 or ACSL1 or ACSL6 or ACSL5
   Evidence: PMID 9784915

23. long-chain-fatty-acid-CoA ligase, EC 6.2.1.3
   10,11-dihydro-12-epi-LTB4 + ATP + CoA => 10,11-dihydro-LTB4-CoA + AMP + PPi  (peroxisome)
   Genes: ACSL4 or ACSL3 or SLC27A2 or ACSL1 or ACSL6 or ACSL5
   Evidence: PMID 9784915

24. 3-hydroxyacyl-CoA dehydrogenase, EC 1.1.1.35
   3(S),5(S),12(R)-trihydroxy-eicosa-8-trans-6,14-cis-trienoyl-CoA + NAD+ <=> 3-oxo-5(S),12(R)-dihydroxy-eicosa-8-trans-6,14-cis-trienoyl-CoA + H+ + NADH  (cytosol)
   Genes: HSD17B10
   Evidence: PMID 11368003, 9862787

25. arachidonate to 9-peroxy-(5Z,7E,11Z,14Z)-eicosatetraenoate conversion
   3 arachidonate + 5 H+ + 5 O2- => 3 9-peroxy-(5Z,7E,11Z,14Z)-eicosatetraenoate + 4 H2O  (cytosol)
   Evidence: PMID 2123555

26. arachidonate to 12-peroxy-(5Z,8Z,10E,14Z)-eicosatetraenoate conversion
   3 arachidonate + 5 H+ + 5 O2- => 3 12-peroxy-(5Z,8Z,10E,14Z)-eicosatetraenoate + 4 H2O  (cytosol)
   Evidence: PMID 2123555

27. arachidonate to 8-peroxy-(5Z,9E,11Z,14Z)-eicosatetraenoate conversion
   4 arachidonate + 5 O2 => 4 8-peroxy-(5Z,9E,11Z,14Z)-eicosatetraenoate + 2 H2O  (cytosol)
   Evidence: PMID 2123555

28. arachidonate to 11-peroxy-(5Z,8Z,12E,14Z)-eicosatetraenoate conversion
   3 arachidonate + 5 H+ + 5 O2- => 3 11-peroxy-(5Z,8Z,12E,14Z)-eicosatetraenoate + 4 H2O  (cytosol)
   Evidence: PMID 2123555

29. palmitoyl-CoA hydrolase (15(S)-HPETE), EC 3.1.2.2
   15(S)-HPETE <=> 15(S)-HEPE + H2O  (cytosol)
   Evidence: PMID 11034610

30. Arachidonate 5-Lipoxygenase, EC 1.13.11.34
   (18R)-HEPE + O2 => 5,6-epoxy,(18R)-HEPE + H2O  (nucleus)
   Genes: ALOX5
   Evidence: PMID 11034610

31. Glutathione Transferase, EC 2.5.1.18
   9-deoxy-delta12-PGD2 + GSH <=> S-(9-deoxy-delta12-PGD2)-glutathione  (mitochondria)
   Genes: MGST1 or GSTZ1 or GSTK1
   Evidence: PMID 9755286

32. Glutathione Transferase, EC 2.5.1.18
   GSH + prostaglandin J2 <=> S-(PGJ2)-glutathione  (mitochondria)
   Genes: MGST1 or GSTZ1 or GSTK1
   Evidence: PMID 9755286

33. Glutathione Transferase, EC 2.5.1.18
   GSH + prostaglandin J2 <=> S-(PGJ2)-glutathione  (endoplasmic reticulum)
   Genes: MGST1 or MGST2 or MGST3
   Evidence: PMID 9755286

34. arachidonate 5-lipoxygenase (prostaglandin D2), EC 1.13.11.34
   2 H+ + prostaglandin D2 <=> 9-deoxy-delta12-PGD2 + H2O  (endoplasmic reticulum)
   Evidence: PMID 9755286

35. Glutathione Transferase, EC 2.5.1.18
   9-deoxy-delta12-PGD2 + GSH <=> S-(9-deoxy-delta12-PGD2)-glutathione  (endoplasmic reticulum)
   Genes: MGST1 or MGST2 or MGST3
   Evidence: PMID 9755286

36. Glutathione Transferase, EC 2.5.1.18
   GSH + prostaglandin A2 <=> S-(PGA2)-glutathione  (endoplasmic reticulum)
   Genes: MGST1 or MGST2 or MGST3
   Evidence: PMID 9755286

37. Glutathione Transferase, EC 2.5.1.18
   GSH + prostaglandin A1 <=> S-(PGA1)-glutathione  (mitochondria)
   Genes: MGST1 or GSTZ1 or GSTK1
   Evidence: PMID 9755286

38. Glutathione Transferase, EC 2.5.1.18
   GSH + prostaglandin A1 <=> S-(PGA1)-glutathione  (endoplasmic reticulum)
   Genes: MGST1 or MGST2 or MGST3
   Evidence: PMID 9755286

39. palmitoyl-CoA hydrolase, EC 3.1.2.2
   18-CoA-18-oxo-dinor-LTB4 + H2O <=> CoA + H+ + omega-carboxy-trinor-LTB4  (cytosol)
   Genes: BAAT or ACOT1 or ACOT6
   Evidence: PMID 11673457

40. 3-hydroxyacyl-CoA dehydrogenase, EC 1.1.1.35
   20-CoA-20-oxo-18r-hydroxy-LTB4 + NAD+ <=> 18,20-dioxo-20-CoA-LTB4 + H+ + NADH  (cytosol)
   Genes: HSD17B10
   Evidence: PMID 12054595

41. Prostaglandin-E Synthase, EC 5.3.99.3
   prostaglandin H1 <=> prostaglandin E1  (nucleus)
   Genes: PTGES3
   Evidence: PMID 9115911, 9732298

42. Carbonyl Reductase (NADPH), EC 1.1.1.184
   12-oxo-20-carboxy-LTB4 + H+ + NADPH <=> 12-oxo-10,11-dihydro-20-COOH-LTB4 + NADP+  (mitochondria)
   Genes: DHRS4
   Evidence: PMID 8244977, 9862787

43. Carbonyl Reductase (NADPH), EC 1.1.1.184
   12-oxo-20-carboxy-LTB4 + H+ + NADPH <=> 12-oxo-10,11-dihydro-20-COOH-LTB4 + NADP+  (peroxisome)
   Genes: DHRS4
   Evidence: PMID 8244977, 9862787

44. Arachidonate: oxygen 12-oxidoreductase, EC 1.13.11.-
   arachidonate + O2 => 12(R)-HPETE  (cytosol)
   Genes: ALOX12B

45. (13E)-(15S)-11alpha,15-dihydroxy-9-oxoprost-13-enoate:NADP+ 15-oxidoreductase, EC 1.1.1.197
   (13E)-11alpha-hydroxy-9,15-dioxoprost-13-enoate + H+ + NADPH <=> NADP+ + prostaglandin E1  (cytosol)
   Genes: DHRS4 or CBR1 or CBR3

46. leukotriene C4 hydrolysis
   H2O + leukotriene C4 <=> glycine + leukotriene F4  (cytosol)

47. LTD4 hydrolysis
   H2O + LTD4 <=> glycine + leukotriene E4  (cytosol)

48. leukotriene F4 hydrolysis
   H2O + leukotriene F4 <=> glutamate + leukotriene E4  (cytosol)

49. leukotriene C4 synthase (GSH), EC 4.4.1.20
   GSH + leukotriene A4 => leukotriene C4  (endoplasmic reticulum)
   Genes: LTC4S

50. leukotriene-C4 hydrolase, EC 2.3.2.2
   H2O + leukotriene C4 <=> glutamate + LTD4  (endoplasmic reticulum)
   Genes: GGT5 or GGT1 or GGTLC2 or GGT7 or GGTLC1 or GGT6

51. cytochrome P450 (arachidonate), EC 1.14.14.1
   arachidonate + H+ + NADPH + O2 => 12-hydroxy-arachidonate + H2O + NADP+  (endoplasmic reticulum)
   Genes: CYP2F1

52. cytochrome P450 (arachidonate), EC 1.14.14.1
   arachidonate + H+ + NADPH + O2 => 18-hydroxy-arachidonate + H2O + NADP+  (endoplasmic reticulum)
   Genes: CYP4F8

53. cytochrome P450 (arachidonate), EC 1.14.14.1
   arachidonate + H+ + NADPH + O2 => 20-HETE + H2O + NADP+  (endoplasmic reticulum)
   Genes: CYP4F12

54. prostaglandin-endoperoxide synthase (arachidonate), EC 1.14.99.1
   arachidonate + H+ + NADPH + 2 O2 => H2O + NADP+ + prostaglandin H2  (cytosol)
   Genes: PTGS2 or PTGS1

55. prostaglandin-endoperoxide synthase (arachidonate), EC 1.14.99.1
   arachidonate + H+ + NADPH + 2 O2 => H2O + NADP+ + prostaglandin H2  (endoplasmic reticulum)
   Genes: PTGS2 or PTGS1

56. prostaglandin-D synthase (prostaglandin D2), EC 5.3.99.2
   prostaglandin D2 <=> prostaglandin H2  (endoplasmic reticulum)
   Genes: PTGDS or HPGDS

57. prostaglandin E synthase (prostaglandin E2), EC 5.3.99.3
   prostaglandin E2 <=> prostaglandin H2  (endoplasmic reticulum)
   Genes: PTGES3 or PTGES2 or PTGES

58. 20-OH-LTB4 to 20-COOH-LTB4 conversion
   20-OH-LTB4 + O2 => 20-COOH-LTB4 + H+ + H2O  (endoplasmic reticulum)

59. Formation of Thromboxane B2
   H2O + thromboxane A2 => thromboxane B2  (cytosol)
   Evidence: PMID 21962087

Subsystem: Eicosanoid metabolism